Reactions with no subsystem in an organism or community that the file does not name
Subsystem of SRR9222239.asm1 (Gibbons-Lab/2021_microbiome_course_data), a genome-scale metabolic model of an organism or community that the file does not name. It holds 44 reactions and 31 genes.

reaction | equation | compartment | EC | gene rule | PMID
Aryl alcohol dehydrogenase | NADH + Phenylacetaldehyde <-> NAD+ + Phenylethyl alcohol | cytosol | - | k141_96_14 | -
Acetyl diaminopimelate deacetylase | N6 Acetyl LL 2 6 diaminoheptanedioate + H2O + H+ -> LL-2,6-Diaminoheptanedioate + Acetate | cytosol | - | k141_61_34 | -
Metb1 (rev) | O Acetyl L homoserine + L-Cysteine <-> Acetate + L-Cystathionine + H+ | cytosol | - | k141_94_172 | -
Phosphoribosylaminoimidazole carboxylase | 5-amino-1-(5-phospho-D-ribosyl)imidazole + ATP + CO2 + H2O -> 5-Carboxyamino-1-(5-phospho-D-ribosyl)imidazole + ADP + 2 H+ + Phosphate | cytosol | - | k141_142_19 | -
Phosphoribosylaminoimidazole carboxymutase | 5-Carboxyamino-1-(5-phospho-D-ribosyl)imidazole -> 5-amino-1-(5-phospho-D-ribosyl)imidazole-4-carboxylate | cytosol | - | k141_142_20 | -
Anthranilate synthase (NH3) | Chorismate + Ammonia -> Anthranilate + H2O + Pyruvate | cytosol | - | k141_157_32 and k141_157_33 | -
Pyruvate acetaldehydetransferase (decarboxylating) | 2 H+ + Pyruvate + Thiamine diphosphate -> 2-(alpha-Hydroxyethyl)thiamine diphosphate + CO2 | cytosol | - | k141_24_2 and k141_24_3 and k141_58_14 | -
2-aceto-2-hydroxybutanoate synthase | 2-(alpha-Hydroxyethyl)thiamine diphosphate + 2-Oxobutanoate -> (S)-2-Aceto-2-hydroxybutanoate + H+ + Thiamine diphosphate | cytosol | - | k141_24_2 and k141_24_3 and k141_58_14 | -
PDC | 2-(alpha-Hydroxyethyl)thiamine diphosphate <-> Acetaldehyde + Thiamine diphosphate | cytosol | - | - | -
Biomass reaction | 0.000223 10-Formyltetrahydrofolate + 0.513689 L-Alanine + 0.000223 S-Adenosyl-L-methionine + 0.295792 L-Arginine + 0.241055 L-Asparagine + 0.241055 L-Aspartate + 54.1248 ATP + 0.005205 Calcium + 0.005205 Chloride + 0.000576 CoA + 0.0001 Co2+ + 0.133508 CTP + 0.000709 Copper + 0.09158 L-Cysteine + 0.026166 DATP + 0.027017 DCTP + 0.027017 DGTP + 0.026166 DTTP + 0.000223 FAD + 0.006715 Fe2+ + 0.007808 Iron (Fe3+) + 0.26316 L-Glutamine + 0.26316 L-Glutamate + 0.612638 Glycine + 0.215096 GTP + 48.6015 H2O + 0.094738 L-Histidine + 0.290529 L-Isoleucine + 0.195193 Potassium + 0.450531 L-Leucine + 0.343161 L-Lysine + 0.153686 L-Methionine + 0.008675 Magnesium + 0.000223 5,10-Methylenetetrahydrofolate + 0.000691 Manganese + 0.0001 Menaquinol 8 + 0.001831 NAD+ + 0.000447 NADP+ + 0.185265 L-Phenylalanine + 0.221055 L-Proline + 0.000223 Pyridoxal 5'-phosphate + 0.000223 Riboflavin C17H20N4O6 + 0.215792 L-Serine + 0.004338 Sulfate + 0.000223 5,6,7,8-Tetrahydrofolate + 0.000223 Thiamine diphosphate + 0.253687 L-Threonine + 0.056843 L-Tryptophan + 0.137896 L-Tyrosine + 0.1 Undecaprenyl-diphospho-N-acetylmuramoyl-(N-acetylglucosamine)-L-ala-D-glu-meso-2,6-diaminopimeloyl-D-ala-D-ala + 0.144104 UTP + 0.423162 L-Valine + 0.000341 Zinc -> 53.95 ADP + 53.95 H+ + 53.9457 Phosphate + 0.773903 Diphosphate | cytosol | - | - | -
Acetolactate synthase | 2-(alpha-Hydroxyethyl)thiamine diphosphate + Pyruvate -> (S)-2-Acetolactate + H+ + Thiamine diphosphate | cytosol | - | k141_24_2 and k141_24_3 and k141_58_14 | -
L-alanine dehydrogenase | 2 H+ + NADH + Ammonia + Pyruvate -> L-Alanine + H2O + NAD+ | cytosol | - | k141_124_35 | -
CTP synthase (NH3) | ATP + Ammonia + UTP -> ADP + CTP + H+ + Phosphate | cytosol | - | k141_133_4 | -
Cysteine lyase (nadph) | L-Cysteine + H+ + NADPH -> L-Alanine + Hydrogen sulfide + NADP+ | cytosol | - | k141_94_14 | -
DCMP deaminase | DCMP + H2O -> DUMP + Ammonia | cytosol | - | k141_19_30 | -
1 4 dihydroxy 2 naphthoate octaprenyltransferase | 1,4-Dihydroxy-2-naphthoate + NAD+ + All-trans-Octaprenyl diphosphate -> 2-Demethylmenaquinone 8 + CO2 + NADH + Diphosphate | cytosol | - | - | -
Flavodoxin reductase (NADPH) | Flavodoxin (oxidized) - obsolete + H+ + NADPH -> Flavodoxin (reduced) - obsolete + NADP+ | cytosol | 1.19.1.1 | - | -
Aldose 1 epimerase | D-Galactose <-> Alpha D galactose | cytosol | - | - | -
Galactokinase | Alpha D galactose + ATP -> ADP + Alpha-D-Galactose 1-phosphate + H+ | cytosol | - | k141_114_21 | -
Glutamine synthetase | ATP + L-Glutamate + Ammonia -> ADP + L-Glutamine + Phosphate | cytosol | - | k141_19_70 | -
Glutamyl tRNA synthetase | ATP + L-Glutamate + TRNA (Glu) -> AMP + L-Glutamyl-tRNA(Glu) + Diphosphate | cytosol | - | k141_61_52 | -
Glycine oxidoreductase (NADH) | Glyoxylate + 2 H+ + NADH + Ammonia -> Glycine + H2O + NAD+ | cytosol | - | k141_124_35 | -
Glutaredoxin reductase | Glutaredoxin (oxidized) + 2 Reduced glutathione -> Glutaredoxin (reduced) + Oxidized glutathione | cytosol | 1.8.4.2 | - | -
Carboxylic acid dissociation | H+ + Bicarbonate <-> Carbonic acid | cytosol | - | none (spontaneous) | -
Histidinol dehydrogenase | L-Histidinol + NAD+ -> 2 H+ + L-Histidinal + NADH | cytosol | - | k141_144_82 | -
Histidinal dehydrogenase | H2O + L-Histidinal + NAD+ -> H+ + L-Histidine + NADH | cytosol | - | k141_144_82 | -
Hydroxymethylbilane synthase | H2O + 4 Porphobilinogen -> 4 H+ + Hydroxymethylbilane + 4 Ammonia | cytosol | - | - | -
NADH peroxidase | Hydrogen peroxide + H+ + NADH -> 2 H2O + NAD+ | cytosol | 1.11.1.1 | k141_41_27 or (k141_53_1 and k141_53_2) | -
NADH oxidase | H+ + NADH + O2 -> Hydrogen peroxide + NAD+ | cytosol | 1.6.3.1, 1.6.3.3 | k141_41_27 | -
Trehalose-6-phosphate glycosidase | Phosphate + Alpha,alpha'-Trehalose 6-phosphate -> Beta D Glucose 1 phosphate + D-Glucose 6-phosphate | cytosol | - | - | -
L-threonine deaminase | L-Threonine -> 2-Oxobutanoate + H+ + Ammonia | cytosol | - | k141_133_15 | -
Thymidine kinase GTPThymidine | GTP + Thymidine -> DTMP + GDP + H+ | cytosol | - | k141_41_15 | -
Tryptophan synthase | C'-(3-Indolyl)-glycerol 3-phosphate -> Glyceraldehyde 3-phosphate + Indole | cytosol | - | k141_157_27 and k141_157_28 | -
Tryptophan synthase | Indole + L-Serine <-> H2O + L-Tryptophan | cytosol | - | k141_157_27 and k141_157_28 | -
Aromatic amino acid aminotransferase phenylalanine | Indolepyruvate + L-Phenylalanine <-> Phenylpyruvate + L-Tryptophan | cytosol | - | k141_142_31 | -
Aromatic amino acid aminotransferase phenylalanine | 4-Methyl-2-oxopentanoate + L-Phenylalanine <-> L-Leucine + Phenylpyruvate | cytosol | - | k141_142_31 | -
Aromatic amino acid aminotransferase tryptophan | 4-Methyl-2-oxopentanoate + L-Tryptophan <-> Indolepyruvate + L-Leucine | cytosol | - | k141_142_31 | -
Aromatic amino acid aminotransferase tryptophan | (S)-3-Methyl-2-oxopentanoate + L-Tryptophan <-> L-Isoleucine + Indolepyruvate | cytosol | - | k141_142_31 | -
Aromatic amino acid aminotransferase phenylalanine | (S)-3-Methyl-2-oxopentanoate + L-Phenylalanine <-> L-Isoleucine + Phenylpyruvate | cytosol | - | k141_142_31 | -
Aromatic amino acid aminotransferase tyrosine | (S)-3-Methyl-2-oxopentanoate + L-Tyrosine <-> 3-(4-Hydroxyphenyl)pyruvate + L-Isoleucine | cytosol | - | k141_142_31 | -
Aromatic amino acid aminotransferase tyrosine | 4-Methyl-2-oxopentanoate + L-Tyrosine <-> 3-(4-Hydroxyphenyl)pyruvate + L-Leucine | cytosol | - | k141_142_31 | -
Aromatic amino acid aminotransferase tyrosine | Phenylpyruvate + L-Tyrosine <-> 3-(4-Hydroxyphenyl)pyruvate + L-Phenylalanine | cytosol | - | k141_142_31 | -
Aromatic amino acid aminotransferase tyrosine | Indolepyruvate + L-Tyrosine <-> 3-(4-Hydroxyphenyl)pyruvate + L-Tryptophan | cytosol | - | k141_142_31 | -
Urease | H2O + Urea -> CO2 + 2 Ammonia | cytosol | - | k141_94_116 and k141_94_117 and k141_94_118 and k141_94_120 and k141_94_121 | -

Genes: k141_96_14, k141_24_2, k141_24_3, k141_58_14, k141_61_34, k141_142_19, k141_142_20, k141_124_35, k141_157_32, k141_157_33, k141_133_4, k141_94_14, k141_19_30, k141_114_21, k141_19_70, k141_61_52, k141_144_82, k141_94_172, k141_41_27, k141_53_1, k141_53_2, k141_133_15, k141_41_15, k141_157_27, k141_157_28, k141_94_116, k141_94_117, k141_94_118, k141_94_120, k141_94_121, k141_142_31